Cardiolipin Biosynthesis CL(18:2(9Z,12Z)/22:5(7Z,10Z,13Z,16Z,19Z)/22:5(4Z,7Z,10Z,13Z,16Z)/22:5(4Z,7Z,10Z,13Z,16Z)) (SMP0079720, PW080736)

Organism: Bos taurus
Category: Metabolite Pathway / Metabolic
Propagated by homology from SMP0029522

Description:
Cardiolipin (CL) is an important component of the inner mitochondrial membrane where it constitutes about 20% of the total lipid composition. It is essential for the optimal function of numerous enzymes that are involved in mitochondrial energy metabolism. (Wikipedia) Cardiolipin biosynthesis occurs mainly in the mitochondria, but there also exists an alternative synthesis route for CDP-diacylglycerol that takes place in the endoplasmic reticulum. This second route may supplement this pathway. All membrane-localized enzymes are coloured dark green in the image. First, dihydroxyacetone phosphate (or glycerone phosphate) from glycolysis is used by the cytosolic enzyme glycerol-3-phosphate dehydrogenase [NAD(+)] to synthesize sn-glycerol 3-phosphate. Second, the mitochondrial outer membrane enzyme glycerol-3-phosphate acyltransferase esterifies an acyl-group to the sn-1 position of sn-glycerol 3-phosphate to form 1-acyl-sn-glycerol 3-phosphate (lysophosphatidic acid or LPA). Third, the enzyme 1-acyl-sn-glycerol-3-phosphate acyltransferase converts LPA into phosphatidic acid (PA or 1,2-diacyl-sn-glycerol 3-phosphate) by esterifying an acyl-group to the sn-2 position of the glycerol backbone. PA is then transferred to the inner mitochondrial membrane to continue cardiolipin synthesis. Fourth, magnesium-dependent phosphatidate cytidylyltransferase catalyzes the conversion of PA into CDP-diacylglycerol. Fifth, CDP-diacylglycerol--glycerol-3-phosphate 3-phosphatidyltransferase synthesizes phosphatidylglycerophosphate (PGP). Sixth, phosphatidylglycerophosphatase and protein-tyrosine phosphatase dephosphorylates PGP to form phosphatidylglycerol (PG). Last, cardiolipin synthase catalyzes the synthesis of cardiolipin by transferring a phosphatidyl group from a second CDP-diacylglycerol to PG. It requires a divalent metal cation cofactor.

Reactions and transport:
1. NADH + Dihydroxyacetone phosphate + Hydrogen Ion => NAD + Glycerol 3-phosphate; catalyst: Glycerol-3-phosphate dehydrogenase [NAD(+)], cytoplasmic (GPD1)
2. Linoleoyl-CoA + Glycerol 3-phosphate => Coenzyme A + LPA(18:2(9Z,12Z)/0:0); catalyst: Dihydroxyacetone phosphate acyltransferase (GNPAT)
3. Clupanodonoyl-CoA + LPA(18:2(9Z,12Z)/0:0) => Coenzyme A + PA(18:2(9Z,12Z)/22:5(7Z,10Z,13Z,16Z,19Z)); catalyst: 1-acyl-sn-glycerol-3-phosphate acyltransferase delta (AGPAT4)
4. Transport: PA(18:2(9Z,12Z)/22:5(7Z,10Z,13Z,16Z,19Z)) [Mitochondrial Outer Membrane] => PA(18:2(9Z,12Z)/22:5(7Z,10Z,13Z,16Z,19Z)) [Mitochondrial Inner Membrane]
5. PA(18:2(9Z,12Z)/22:5(7Z,10Z,13Z,16Z,19Z)) + Cytidine triphosphate => CDP-DG(18:2(9Z,12Z)/22:5(7Z,10Z,13Z,16Z,19Z)) + Pyrophosphate; catalyst: Phosphatidate cytidylyltransferase 2 (CDS2); EC 2.7.7.41
6. CDP-DG(18:2(9Z,12Z)/22:5(7Z,10Z,13Z,16Z,19Z)) + Glycerol 3-phosphate => Cytidine monophosphate + PGP(18:2(9Z,12Z)/22:5(7Z,10Z,13Z,16Z,19Z)); catalyst: CDP-diacylglycerol--glycerol-3-phosphate 3-phosphatidyltransferase, mitochondrial (PGS1); EC 2.7.8.5
7. Water + PGP(18:2(9Z,12Z)/22:5(7Z,10Z,13Z,16Z,19Z)) => PG(18:2(9Z,12Z)/22:5(7Z,10Z,13Z,16Z,19Z)) + Phosphate; catalyst: Protein tyrosine phosphatase, mitochondrial 1 (PTPMT1)
8. PG(18:2(9Z,12Z)/22:5(7Z,10Z,13Z,16Z,19Z)) + CDP-DG(22:5(4Z,7Z,10Z,13Z,16Z)/22:5(4Z,7Z,10Z,13Z,16Z)) => CL(18:2(9Z,12Z)/22:5(7Z,10Z,13Z,16Z,19Z)/22:5(4Z,7Z,10Z,13Z,16Z)/22:5(4Z,7Z,10Z,13Z,16Z)) + Cytidine monophosphate; catalyst: CRLS1 protein (CRLS1)

Linked pathways:
Glycolysis via Dihydroxyacetone phosphate

Proteins:
Glycerol-3-phosphate dehydrogenase [NAD(+)], cytoplasmic (GPD1, Q5EA88); Phosphatidate cytidylyltransferase 2 (CDS2, A0JNC1); Dihydroxyacetone phosphate acyltransferase (GNPAT, A4IF87); CDP-diacylglycerol--glycerol-3-phosphate 3-phosphatidyltransferase, mitochondrial (PGS1, Q2KJ28); CRLS1 protein (CRLS1, A5PJS7); Protein tyrosine phosphatase, mitochondrial 1 (PTPMT1, Q2NKZ7); 1-acyl-sn-glycerol-3-phosphate acyltransferase delta (AGPAT4, Q5E9R2)

Metabolites:
CDP-DG(18:2(9Z,12Z)/22:5(7Z,10Z,13Z,16Z,19Z)); CDP-DG(22:5(4Z,7Z,10Z,13Z,16Z)/22:5(4Z,7Z,10Z,13Z,16Z)); CL(18:2(9Z,12Z)/22:5(7Z,10Z,13Z,16Z,19Z)/22:5(4Z,7Z,10Z,13Z,16Z)/22:5(4Z,7Z,10Z,13Z,16Z)); Clupanodonoyl-CoA; Coenzyme A; Cytidine monophosphate; Cytidine triphosphate; Dihydroxyacetone phosphate; Glycerol 3-phosphate; Hydrogen Ion; LPA(18:2(9Z,12Z)/0:0); Linoleoyl-CoA; NAD; NADH; PA(18:2(9Z,12Z)/22:5(7Z,10Z,13Z,16Z,19Z)); PG(18:2(9Z,12Z)/22:5(7Z,10Z,13Z,16Z,19Z)); PGP(18:2(9Z,12Z)/22:5(7Z,10Z,13Z,16Z,19Z)); Phosphate; Pyrophosphate; Water

References:
PMID 22409430, PMID 16305752, PMID 19393038